AGORA2 Bacillus cereus H3081 97: NAD metabolism
Organism: Bacillus cereus H3081 97
18 reactions and 30 genes.

reaction | equation | compartment | EC | gene rule | PMID
ASPO1: L-aspartate oxidase | L-aspartate + Water + O2 -> Hydrogen peroxide + Ammonium + Oxaloacetate | cytosol | 1.4.3.16 | BCH308197_RS13270 or WP_001138550.1 | -
ASPO5: L-aspartate oxidase | L-aspartate + Fumarate -> proton + Iminoaspartate + Succinate | cytosol | 1.4.3.16 | - | -
QULNS: quinolinate synthase | Dihydroxyacetone phosphate + Iminoaspartate -> 2 Water + hydrogenphosphate + quinolinate(2-) | cytosol | 4.1.99.- | BCH308197_RS13260 or WP_001993157.1 | -
NNDPR: Nicotinate-Nucleotide Diphosphorylase (Carboxylating) | 2 proton + 5-Phospho-alpha-D-ribose 1-diphosphate + quinolinate(2-) -> Carbon dioxide + Nicotinate D-ribonucleotide + Diphosphate | cytosol | 2.4.2.19 | BCH308197_RS13265 or (WP_001992699.1 or BCH308197_RS06835) | -
NNATr: Nicotinate-Nucleotide Adenylyltransferase | ATP + proton + Nicotinate D-ribonucleotide -> Deamino-NAD+ + Diphosphate | cytosol | 2.7.7.1, 2.7.7.18 | BCH308197_RS12800 or BCH308197_RS23735 or BCH308197_RS12800 | -
NADS1: NAD synthase (nh3) | ATP + Deamino-NAD+ + Ammonium -> AMP + proton + Nicotinamide adenine dinucleotide + Diphosphate | cytosol | 6.3.1.5, 6.3.5.1 | BCH308197_RS09460 | -
NNDMBRT: Nicotinate-nucleotide dimethylbenzimidazole phosphoribosyltransferase | 5,6-Dimethylbenzimidazole + Nicotinate D-ribonucleotide -> N1-(5-Phospho-alpha-D-ribosyl)-5,6-dimethylbenzimidazole + proton + Nicotinate | cytosol | 2.4.2.21 | - | -
NAPRT: NAPRTase | proton + Nicotinate + 5-Phospho-alpha-D-ribose 1-diphosphate -> Nicotinate D-ribonucleotide + Diphosphate | cytosol | 2.4.2.11 | WP_000658369.1 or BCH308197_RS24400 | -
NT5C: Nicotinate D-Ribonucleotide Phosphohydrolase | Water + Nicotinate D-ribonucleotide -> Nicotinate D-ribonucleoside + hydrogenphosphate | cytosol | 3.1.3.-, 3.1.3.5 | BCH308197_RS14335 or BCH308197_RS05550 | -
NP1_r: nucleotide phosphatase | proton + Nicotinate + alpha-D-Ribose 1-phosphate <-> Nicotinate D-ribonucleoside + hydrogenphosphate | cytosol | 2.4.2.1 | (BCH308197_RS15415 or BCH308197_RS11675 or BCH308197_RS25245 or BCH308197_RS14265) or (WP_000110707.1 or WP_001078446.1) | -
r0527: Nicotinamide-D-Ribonucleotide Amidohydrolase | Water + NMN <-> Ammonium + Nicotinate D-ribonucleotide | cytosol | 3.5.1.42 | WP_001992514.1 or WP_000346245.1 or WP_000768703.1 or BCH308197_RS06115 or BCH308197_RS05105 or BCH308197_RS01160 | -
ASPO6: L-aspartate oxidase | L-aspartate + O2 -> Hydrogen peroxide + proton + Iminoaspartate | cytosol | 1.4.3.16 | WP_001138550.1 or BCH308197_RS13270 | -
NADK: NAD Kinase | ATP + Nicotinamide adenine dinucleotide -> ADP + proton + Nicotinamide adenine dinucleotide phosphate | cytosol | 2.7.1.23 | BCH308197_RS21960 | -
NADK2: NAD kinase (dTTP) | dTTP + Nicotinamide adenine dinucleotide -> dTDP + proton + Nicotinamide adenine dinucleotide phosphate | cytosol | 2.7.1.23 | BCH308197_RS21960 | -
NMNAT: nicotinamide-nucleotide adenylyltransferase | ATP + proton + NMN -> Nicotinamide adenine dinucleotide + Diphosphate | cytosol | 2.7.7.1, 2.7.7.18 | BCH308197_RS23735 or BCH308197_RS12800 | -
NMNPH: NMN phosphatase | ADP + proton + NMN -> ATP + N-Ribosylnicotinamide | cytosol | 3.1.3.2 | BCH308197_RS24715 | -
PNP: Purine-Nucleoside Phosphorylase | hydrogenphosphate + N-Ribosylnicotinamide <-> proton + Nicotinamide + alpha-D-Ribose 1-phosphate | cytosol | 2.4.2.-, 2.4.2.1 | (BCH308197_RS25245 or BCH308197_RS11675 or BCH308197_RS15415 or BCH308197_RS14265) or BCH308197_RS14265 or (WP_001078446.1 or WP_000110707.1) | -
NNAM: nicotinamidase | Water + Nicotinamide -> Nicotinate + Ammonium | cytosol | 3.5.1.19 | BCH308197_RS03235 or BCH308197_RS25655 | -

Genes: BCH308197_RS13270, WP_001138550.1, BCH308197_RS21960, BCH308197_RS09460, WP_000658369.1, BCH308197_RS24400, BCH308197_RS23735, BCH308197_RS12800, BCH308197_RS24715, BCH308197_RS03235, BCH308197_RS25655, BCH308197_RS13265, WP_001992699.1, BCH308197_RS06835, BCH308197_RS15415, BCH308197_RS11675, BCH308197_RS25245, BCH308197_RS14265, WP_000110707.1, WP_001078446.1, BCH308197_RS14335, BCH308197_RS05550, BCH308197_RS13260, WP_001993157.1, WP_001992514.1, WP_000346245.1, WP_000768703.1, BCH308197_RS06115, BCH308197_RS05105, BCH308197_RS01160